One subsystem of AGORA2 Streptococcus sanguinis SK1059, a genome-scale metabolic model of Streptococcus sanguinis SK1059, version 2.01: 22 reactions and 17 genes.

- 2 ATP + L-glutamine + H2O + Bicarbonate => 2 ADP + Carbamoyl phosphate + L-glutamate + 2 H+ + phosphate in the cytosol. Carbamoyl-Phosphate Synthase (Glutamine-Hydrolysing) (EC 6.3.5.5), encoded by 888823.3.511_4.peg or 888823.3.512_1.peg.
- L-aspartate + Carbamoyl phosphate => N-Carbamoyl-L-aspartate + H+ + phosphate in the cytosol. aspartate carbamoyltransferase (EC 2.1.3.2), encoded by 888823.3.510_5.peg.
- (S)-dihydroorotate + H2O <=> N-Carbamoyl-L-aspartate + H+ in the cytosol. Dihydroorotase (EC 3.5.2.3), encoded by 888823.3.611_6.peg.
- ATP + L-glutamine + H2O + UTP => ADP + CTP + L-glutamate + 2 H+ + phosphate in the cytosol. CTP Synthase (Glutamine) (EC 6.3.4.2), encoded by 888823.3.1433_19.peg.
- (S)-dihydroorotate + Fumarate => Orotate + Succinate in the cytosol. Fumarate dependent DHORD (EC 1.3.98.1), encoded by 888823.3.1968_9.peg.
- Orotate + 5-Phospho-alpha-D-ribose 1-diphosphate => Orotidine 5-phosphate + Diphosphate in the cytosol. Orotidine-5-phosphate pyrophosphate phosphoribosyltransferase (EC 2.4.2.10), encoded by 888823.3.606_13.peg.
- H+ + Orotidine 5-phosphate => CO2 + UMP in the cytosol. Orotidine-5-Phosphate Decarboxylase (EC 4.1.1.23), encoded by 888823.3.605_14.peg.
- ATP + Uridine => ADP + H+ + UMP in the cytosol. Uridine Kinase (ATP:Uridine) (EC 2.7.1.213, 2.7.1.48), encoded by HMPREF9396_RS04375 or WP_032907433.1.
- Cytidine + dCTP => CMP + dCDP + H+ in the cytosol. cytidine kinase (dCTP:Cytidine) (EC 2.7.1.48), encoded by HMPREF9396_RS04375.
- Cytidine + dUTP => CMP + dUDP + H+ in the cytosol. cytidine kinase (dUTP:Cytidine) (EC 2.7.1.48), encoded by HMPREF9396_RS04375.
- Cytidine + dATP => CMP + dADP + H+ in the cytosol. cytidine kinase (dATP:Cytidine) (EC 2.7.1.48), encoded by HMPREF9396_RS04375.
- Cytidine + dGTP => CMP + dGDP + H+ in the cytosol. cytidine kinase (dGTP:Cytidine) (EC 2.7.1.48), encoded by HMPREF9396_RS04375.
- Cytidine + dTTP => CMP + dTDP + H+ in the cytosol. cytidine kinase (dTTP:Cytidine) (EC 2.7.1.48), encoded by HMPREF9396_RS04375.
- GTP + Uridine => GDP + H+ + UMP in the cytosol. uridine kinase (GTP:Uridine) (EC 2.7.1.48), encoded by HMPREF9396_RS04375 or WP_032907433.1.
- ITP(3-) + Uridine => H+ + IDP(3-) + UMP in the cytosol. uridine kinase (ITP:Uridine) (EC 2.7.1.48), encoded by HMPREF9396_RS04375 or WP_032907433.1.
- Uridine + UTP => H+ + UDP + UMP in the cytosol. uridine kinase (UTP:Uridine) (EC 2.7.1.48), encoded by HMPREF9396_RS04375.
- dCTP + Uridine => dCDP + H+ + UMP in the cytosol. uridine kinase (dCTP:Uridine) (EC 2.7.1.48), encoded by HMPREF9396_RS04375.
- dUTP + Uridine => dUDP + H+ + UMP in the cytosol. uridine kinase (dUTP:Uridine) (EC 2.7.1.48), encoded by HMPREF9396_RS04375.
- dATP + Uridine => dADP + H+ + UMP in the cytosol. uridine kinase (dATP:Uridine) (EC 2.7.1.48), encoded by HMPREF9396_RS04375.
- dGTP + Uridine => dGDP + H+ + UMP in the cytosol. uridine kinase (dGTP:Uridine) (EC 2.7.1.48), encoded by HMPREF9396_RS04375.
- dTTP + Uridine => dTDP + H+ + UMP in the cytosol. uridine kinase (dTTP:Uridine) (EC 2.7.1.48), encoded by HMPREF9396_RS04375.
- alpha-D-Ribose 5-phosphate + uracil <=> H2O + Pseudouridine 5-phosphate in the cytosol. yUMP synthetase (EC 4.2.1.70), encoded by (HMPREF9396_RS07130 and HMPREF9396_RS04505) or (HMPREF9396_RS03870 and unknown genes and (WP_002909097.1 or HMPREF9396_RS00270) and (HMPREF9396_RS05910 or HMPREF9396_RS07415)).

Genes: 888823.3.510_5.peg, 888823.3.511_4.peg, 888823.3.512_1.peg, 888823.3.1433_19.peg, 888823.3.1968_9.peg, 888823.3.611_6.peg, 888823.3.605_14.peg, 888823.3.606_13.peg, HMPREF9396_RS04375, WP_032907433.1, HMPREF9396_RS07130, HMPREF9396_RS04505, HMPREF9396_RS03870, WP_002909097.1, HMPREF9396_RS00270, HMPREF9396_RS05910, HMPREF9396_RS07415

Subsystem: Pyrimidine synthesis